Cysteine and methionine metabolism in Mycobacterium tuberculosis RGTB423
Subsystem of Path2Models BMID000000142622, a genome-scale metabolic model of Mycobacterium tuberculosis RGTB423. It holds 23 reactions and 22 genes.
The model assigns no subsystems; reactions are grouped by the KEGG pathway of their KEGG reaction, so a group may be only a fragment of its pathway. Arrows are two-way because the pipeline did not curate directions.

reaction | equation | compartment | EC | gene rule | PMID
L-serine hydro-lyase (adding homocysteine; L-cystathionine-forming) | H2O + L-cystathionine dizwitterion <-> homocysteine zwitterion + L-serine | intracellular | 4.2.1.22 | MRGA423_06730 | -
5-Methyltetrahydrofolate:L-homocysteine S-methyltransferase | L-methionine zwitterion + (6S)-5,6,7,8-tetrahydrofolate <-> homocysteine zwitterion + 5-methyltetrahydrofolate(2-) | intracellular | 2.1.1.13, 2.1.1.14 | MRGA423_13200 or MRGA423_07075 or MRGA423_15335 | -
L-cystathionine L-homocysteine-lyase (deaminating; pyruvate-forming) | H2O + L-cystathionine dizwitterion <-> homocysteine zwitterion + NH4(+) + pyruvate | intracellular | 4.4.1.8 | MRGA423_00485 or MRGA423_14245 | -
5-Methyltetrahydropteroyltri-L-glutamate:L-homocysteine S-methyltransferase | homocysteine zwitterion + 5-methyltetrahydropteroyltri-L-glutamate(4-) <-> tetrahydropteroyltri-L-glutamate(4-) + L-methionine zwitterion | intracellular | 2.1.1.14 | MRGA423_07075 or MRGA423_13200 or MRGA423_15335 | -
ATP:L-methionine S-adenosyltransferase | H2O + ATP + L-methionine zwitterion <-> diphosphate(3-) + S-adenosyl-L-methionine + phosphate | intracellular | 2.5.1.6 | MRGA423_08720 | -
S-Adenosyl-L-methionine:L-homocysteine S-methyltransferase | H(+) + S-adenosyl-L-homocysteine + L-methionine zwitterion <-> homocysteine zwitterion + S-adenosyl-L-methionine | intracellular | 2.1.1.-, 2.1.1.10 | MRGA423_15335 or MRGA423_07075 or MRGA423_13200 | -
S-Adenosyl-L-homocysteine hydrolase | S-adenosyl-L-homocysteine + H2O <-> homocysteine zwitterion + adenosine | intracellular | 3.3.1.1 | MRGA423_20360 | -
Trimethylaminoacetate:L-homosysteine S-methyltransferase | homocysteine zwitterion + betaine <-> N,N-dimethylglycine zwitterion + L-methionine zwitterion | intracellular | 2.1.1.5 | MRGA423_07075 or MRGA423_13200 or MRGA423_15335 | -
L-Cystine L-Cysteine-lyase (deaminating) | H2O + L-cystine zwitterion <-> NH4(+) + pyruvate + 3-disulfanyl-L-alanine zwitterion | intracellular | 4.4.1.1, 4.4.1.8 | MRGA423_00485 or MRGA423_14245 | -
L-Cysteine hydrogen-sulfide-lyase (deaminating; pyruvate-forming) | H2O + L-cysteine zwitterion <-> H(+) + NH4(+) + pyruvate + hydrogen sulfide | intracellular | 4.1.99.1, 4.4.1.1, 4.4.1.8 | MRGA423_00485 or MRGA423_14245 | -
O3-acetyl-L-serine:hydrogen-sulfide 2-amino-2-carboxyethyltransferase | acetate + L-cysteine zwitterion <-> O-acetyl-L-serine zwitterion + hydrogen sulfide | intracellular | 2.5.1.47, 2.5.1.49, 2.5.1.65, 4.2.99.8 | MRGA423_05325 or MRGA423_14525 or MRGA423_23230 | -
3-Mercaptopyruvate:cyanide sulfurtransferase | pyruvate + trioxidosulfanidosulfate(1-) <-> 3-mercaptopyruvate + HSO(3)(-) | intracellular | 2.8.1.2 | MRGA423_14235 or MRGA423_19435 or MRGA423_20585 | -
L-Serine hydro-lyase | 2-aminoacrylic acid + H2O <-> L-serine | intracellular | 4.3.1.17 | MRGA423_00440 | -
ATP:L-aspartate 4-phosphotransferase | ATP + L-aspartate(1-) <-> 4-phosphonato-L-aspartic acid(2-) + ADP | intracellular | 2.7.2.4 | MRGA423_23385 | -
L-Aspartate-4-semialdehyde:NADP+ oxidoreductase (phosphorylating) | H(+) + 4-phosphonato-L-aspartic acid(2-) + NADPH <-> L-aspartate 4-semialdehyde + NADP(+) + phosphate | intracellular | 1.2.1.11 | MRGA423_23380 | -
L-Homoserine:NAD+ oxidoreductase | H(+) + NADH(2-) + L-aspartate 4-semialdehyde <-> L-homoserine zwitterion + NAD(+) | intracellular | 1.1.1.3 | MRGA423_08095 | -
L-homoserine:NADP+ oxidoreductase | H(+) + L-aspartate 4-semialdehyde + NADPH <-> L-homoserine zwitterion + NADP(+) | intracellular | 1.1.1.3 | MRGA423_08095 | -
Acetyl-CoA:L-homoserine O-acetyltransferase | CoA + O-acetyl-L-homoserine zwitterion <-> acetyl-CoA(4-) + L-homoserine zwitterion | intracellular | 2.3.1.31 | MRGA423_20980 | -
S-methyl-5'-thioadenosine:phosphate S-methyl-5-thio-alpha-D-ribosyl-transferase | adenine + S-methyl-5-thio-alpha-D-ribose 1-phosphate(2-) <-> 5'-S-methyl-5'-thioadenosine + phosphate | intracellular | 2.4.2.28 | MRGA423_03355 | -
Methylthioadenosine methylthioribohydrolase | adenine + 5-S-methyl-5-thio-alpha-D-ribofuranose <-> 5'-S-methyl-5'-thioadenosine + H2O | intracellular | 3.2.2.16, 3.2.2.9 | MRGA423_00585 | -
S-adenosylmethioninamine:putrescine 3-aminopropyltransferase | H(+) + spermidine(3+) + 5'-S-methyl-5'-thioadenosine <-> putrescine + S-adenosylmethioninaminium | intracellular | 2.5.1.16 | MRGA423_16265 | -
S-adenosylmethioninamine:spermidine 3-aminopropyltransferase | H(+) + 5'-S-methyl-5'-thioadenosine + spermine(4+) <-> spermidine(3+) + S-adenosylmethioninaminium | intracellular | 2.5.1.16, 2.5.1.22 | MRGA423_16265 | -
S-Adenosyl-L-homocysteine homocysteinylribohydrolase | adenine + S-(5-deoxy-D-ribos-5-yl)-L-homocysteine zwitterion <-> S-adenosyl-L-homocysteine + H2O | intracellular | 3.2.2.9 | MRGA423_00585 | -